iJN746 (federatedcloud/DouglasMetabolicModels): Valine  leucine and isoleucine degradation
Organism: Pseudomonas putida KT2440
18 reactions and 9 genes.

reaction | equation | compartment | EC | gene rule | PMID
isoleucine transaminase | 2 Oxoglutarate + L Isoleucine <-> S 3 Methyl 2 oxopentanoate + L Glutamate | cytosol | 2.6.1.42 | PP_3511 | -
2 oxoisovalerate dehydrogenase acylating 3 methyl 2 oxopentanoate | S 3 Methyl 2 oxopentanoate + Coenzyme A + Nicotinamide adenine dinucleotide -> 2 Methylbutanoyl CoA + CO2 + Nicotinamide adenine dinucleotide reduced | cytosol | 1.2.1.25 | (PP_4401 and PP_4402) and PP_4403 and PP_4404 | -
acyl CoA dehydrogenase 2 Methyl butanoyl CoA | 2 Methylbutanoyl CoA + Flavin adenine dinucleotide oxidized -> trans 2 Methylbut 2 enoyl CoA + Flavin adenine dinucleotide reduced | cytosol | 1.3.99.2 | - | -
2 Methylprop 2 enoyl CoA 2 Methylbut 2 enoyl CoA | trans 2 Methylbut 2 enoyl CoA + H2O -> S 3 Hydroxy 2 methylbutyryl CoA | cytosol | 4.2.1.17 | - | -
3 hydroxyacyl CoA dehydrogenase 2 Methylacetoacetyl CoA | S 3 Hydroxy 2 methylbutyryl CoA + Nicotinamide adenine dinucleotide <-> 2 Methyl 3 acetoacetyl CoA + H + Nicotinamide adenine dinucleotide reduced | cytosol | 1.1.1.35 | - | -
2 Methylacetyl CoA thiolase | 2 Methyl 3 acetoacetyl CoA + Coenzyme A -> Acetyl CoA + Propanoyl CoA | cytosol | 2.3.1.16 | - | -
leucine transaminase | 2 Oxoglutarate + L Leucine <-> 4 Methyl 2 oxopentanoate + L Glutamate | cytosol | 2.6.1.6 | PP_3511 | -
2 oxoisovalerate dehydrogenase acylating 4 methyl 2 oxopentaoate | 4 Methyl 2 oxopentanoate + Coenzyme A + Nicotinamide adenine dinucleotide <-> CO2 + Isovaleryl CoA + Nicotinamide adenine dinucleotide reduced | cytosol | 1.2.1.25 | (PP_4401 and PP_4402) and PP_4403 and PP_4404 | -
3 Methylbutanoyl CoA acceptor 2 3 oxidoreductase | Flavin adenine dinucleotide oxidized + Isovaleryl CoA -> 3 Methylbut 2 enoyl CoA + Flavin adenine dinucleotide reduced | cytosol | 1.3.99.10 | PP_4064 | -
methylcrotonoyl CoA carboxylase | 3 Methylbut 2 enoyl CoA + ATP + Bicarbonate -> 3 Methylglutaconyl CoA + ADP + H + Phosphate | cytosol | 6.4.1.4 | - | -
methylglutaconyl CoA hydratase | 3 Methylglutaconyl CoA + H2O -> Hydroxymethylglutaryl CoA | cytosol | 4.2.1.18 | - | -
valine transaminase | 2 Oxoglutarate + L Valine <-> 3 Methyl 2 oxobutanoate + L Glutamate | cytosol | 2.6.1.42 | PP_3511 | -
2 oxoisovalerate dehydrogenase acylating 3 methyl 2 oxobutanoate | 3 Methyl 2 oxobutanoate + Coenzyme A + Nicotinamide adenine dinucleotide -> CO2 + Isobutyryl CoA + Nicotinamide adenine dinucleotide reduced | cytosol | 1.2.1.25 | (PP_4401 and PP_4402) and PP_4403 and PP_4404 | -
acyl CoA dehydrogenase Isobutiryl CoA | 2 Isobutyryl CoA + O2 -> 2 2 Methylprop 2 enoyl CoA + 2 H2O | cytosol | 1.3.99.2 | - | -
3 hydroxyacyl CoA dehydratase 3 hydroxyisobutyryl CoA mitochondria | 2 Methylprop 2 enoyl CoA + H2O -> S 3 Hydroxyisobutyryl CoA | cytosol | 4.2.1.17 | - | -
3 hydroxyisobutyryl CoA hydrolase mitochondrial | S 3 Hydroxyisobutyryl CoA + H2O -> 3 Hydroxy 2 methylpropanoate + Coenzyme A + H | cytosol | 3.1.2.4 | - | -
3 hydroxyisobutyrate dehydrogenase | 3 Hydroxy 2 methylpropanoate + Nicotinamide adenine dinucleotide -> H + S Methylmalonate semialdehyde + Nicotinamide adenine dinucleotide reduced | cytosol | 1.1.1.31 | PP_4666 | -
S Methylmalonate semialdehydeNAD oxidoreductase CoA propanoylating | Coenzyme A + S Methylmalonate semialdehyde + Nicotinamide adenine dinucleotide -> CO2 + Nicotinamide adenine dinucleotide reduced + Propanoyl CoA | cytosol | 1.2.1.27 | PP_0597 or PP_4667 | -

Genes: PP_4666, PP_3511, PP_4064, PP_0597, PP_4667, PP_4401, PP_4402, PP_4403, PP_4404